UTI89 (PaulineGHG/aucomana): folate polyglutamylation
Organism: an organism or community that the file does not name
5 reactions and 3 genes.

1. bifunctional folylpolyglutamate synthase/dihydrofolate synthase
   ATP + a tetrahydrofolate + L-glutamate → a tetrahydrofolate + ADP + phosphate  (cytosol)
   Genes: UTI89_C2600

2. hypothetical protein YegO
   formate + a tetrahydrofolate + ATP → an N10-formyltetrahydrofolate + ADP + phosphate  (cytosol)
   Genes: UTI89_C2351

3. bifunctional folylpolyglutamate synthase/dihydrofolate synthase
   an N10-formyltetrahydrofolate + L-glutamate + ATP → an N10-formyltetrahydrofolate + ADP + phosphate  (cytosol)
   Genes: UTI89_C2600

4. serine hydroxymethyltransferase
   L-serine + a tetrahydrofolate ⇌ a 5,10-methylenetetrahydrofolate + glycine + H2O  (cytosol)
   Genes: UTI89_C2870

5. bifunctional folylpolyglutamate synthase/dihydrofolate synthase
   a 5,10-methylenetetrahydrofolate + L-glutamate + ATP → a 5,10-methylenetetrahydrofolate + ADP + phosphate  (cytosol)
   Genes: UTI89_C2600

Genes: UTI89_C2600, UTI89_C2351, UTI89_C2870